One subsystem of Tepidimicrobiaceae_MAG_01_testmultiplegenomes (TheMEMOLab/SalmonMicrobialGenomeAtlas_SMGA), a genome-scale metabolic model of an organism or community that the file does not name: 5 reactions and 6 genes.
The model file names no subsystems; reactions are grouped by the subsystem or pathway that their identifiers have in BiGG, VMH, KEGG or MetaCyc, so a group may be only a fragment of its pathway.

reaction | equation | compartment | EC | gene rule | PMID
2 deoxy D ribose 5 phosphate acetaldehyde lyase D glyceraldehyde 3 phosphate forming | 2-Deoxy-D-ribose 5-phosphate ⇌ Acetaldehyde + Glyceraldehyde 3-phosphate | cytosol | 4.1.2.4 | Tepidimicrobiaceae_MAG_01__testmultiplegenomes.RAST.CDS.1012 | -
Sedoheptulose 7 phosphate D glyceraldehyde 3 phosphate glycolaldehyde transferase | Glyceraldehyde 3-phosphate + Sedoheptulose 7-phosphate ⇌ Alpha-D-Ribose 5-phosphate + D-Xylulose 5-phosphate | cytosol | 2.2.1.1 | Tepidimicrobiaceae_MAG_01__testmultiplegenomes.RAST.CDS.732 or Tepidimicrobiaceae_MAG_01__testmultiplegenomes.RAST.CDS.733 | -
ATP D ribose 5 phosphate diphosphotransferase | ATP + Alpha-D-Ribose 5-phosphate ⇌ H+ + AMP + 5-Phospho-alpha-D-ribose 1-diphosphate | cytosol | 2.7.6.1 | Tepidimicrobiaceae_MAG_01__testmultiplegenomes.RAST.CDS.1317 | -
D ribose 5 phosphate aldose ketose isomerase | Alpha-D-Ribose 5-phosphate ⇌ D-Ribulose 5-phosphate | cytosol | 5.3.1.6 | Tepidimicrobiaceae_MAG_01__testmultiplegenomes.RAST.CDS.956 | -
sedoheptulose 7 phosphate D glyceraldehyde 3 phosphate glyceronetransferase | Glyceraldehyde 3-phosphate + Sedoheptulose 7-phosphate ⇌ D-Fructose 6-phosphate + D-Erythrose 4-phosphate | cytosol | 2.2.1.2 | Tepidimicrobiaceae_MAG_01__testmultiplegenomes.RAST.CDS.206 | -

Subsystem: Pentose phosphate pathway